AGORA2 Staphylococcus aureus M0154: Glycerophospholipid metabolism (part 2 of 2)
Organism: Staphylococcus aureus M0154
160 reactions and 22 genes.

- CDP-1,2-diisotetradecanoylglycerol (12-methyl-tridecanoyl, iso-C14) + Glycerol 3-phosphate => CMP + H+ + Phosphatidylglycerophosphate (12-methyltridecanoyl, iso-C14) in the cytosol. isotetradecanoyl-CDPdiacylglycerolsn-glycerol-3-phosphate 3-phosphatidyltransferase (EC 2.7.8.5), encoded by UG7_RS14330.
- Glycerol 3-phosphate + H+ + fa3coa,Iso-C15:0 CoA Isopentadecanoyl-CoA => 1-isopentadecanoyl-sn-glycerol 3-phosphate (13-methyl-tetradecanoyl, iso-C15) + CoA in the cytosol. isopentadecanoyl-glycerol-3-phosphate O-acyltransferase (EC 2.3.1.15), encoded by UG7_RS14055 and UG7_RS14680.
- 1-isopentadecanoyl-sn-glycerol 3-phosphate (13-methyl-tetradecanoyl, iso-C15) + fa3coa,Iso-C15:0 CoA Isopentadecanoyl-CoA => CoA + H+ + 1,2-diisopentadecanoyl-sn-glycerol 3-phosphate (13-methyl-tetradecanoyl, iso-C15) in the cytosol. isopentadecanoyl-1-acylglycerol-3-phosphate O-acyltransferase (EC 2.3.1.51), encoded by UG7_RS16485.
- CTP + H+ + 1,2-diisopentadecanoyl-sn-glycerol 3-phosphate (13-methyl-tetradecanoyl, iso-C15) => CDP-1,2-diisopentadecanoylglycerol (13-methyl-tetradecanoyl, iso-C15) + Diphosphate in the cytosol. isopentadecanoyl-phosphatidate cytidylyltransferase (EC 2.7.7.41), encoded by UG7_RS14220.
- CDP-1,2-diisopentadecanoylglycerol (13-methyl-tetradecanoyl, iso-C15) + Glycerol 3-phosphate => CMP + H+ + Phosphatidylglycerophosphate (13-methyltetradecanoyl, iso-C15) in the cytosol. isopentadecanoyl-CDPdiacylglycerolsn-glycerol-3-phosphate 3-phosphatidyltransferase (EC 2.7.8.5), encoded by UG7_RS14330.
- Glycerol 3-phosphate + H+ + fa6coa,Iso-C16:0 CoA Isohexadecanoyl-CoA => 1-isohexadecanoyl-sn-glycerol 3-phosphate (14-methyl-pentadecanoyl, iso-C16) + CoA in the cytosol. isohexadecanoyl-glycerol-3-phosphate O-acyltransferase (EC 2.3.1.15), encoded by UG7_RS14055 and UG7_RS14680.
- 1-isohexadecanoyl-sn-glycerol 3-phosphate (14-methyl-pentadecanoyl, iso-C16) + fa6coa,Iso-C16:0 CoA Isohexadecanoyl-CoA => CoA + H+ + 1,2-diisohexadecanoyl-sn-glycerol 3-phosphate (14-methyl-pentadecanoyl, iso-C16) in the cytosol. isohexadecanoyl-1-acylglycerol-3-phosphate O-acyltransferase (EC 2.3.1.51), encoded by UG7_RS16485.
- CTP + H+ + 1,2-diisohexadecanoyl-sn-glycerol 3-phosphate (14-methyl-pentadecanoyl, iso-C16) => CDP-1,2-diisohexadecanoylglycerol (14-methyl-pentadecanoyl, iso-C16) + Diphosphate in the cytosol. isohexadecanoyl-phosphatidate cytidylyltransferase (EC 2.7.7.41), encoded by UG7_RS14220.
- CDP-1,2-diisohexadecanoylglycerol (14-methyl-pentadecanoyl, iso-C16) + Glycerol 3-phosphate => CMP + H+ + Phosphatidylglycerophosphate (14-methylpentadecanoyl, iso-C16) in the cytosol. isohexadecanoyl-CDPdiacylglycerolsn-glycerol-3-phosphate 3-phosphatidyltransferase (EC 2.7.8.5), encoded by UG7_RS14330.
- Glycerol 3-phosphate + fa11coa, Iso-C17:0 CoA Isoheptadecanoyl-CoA => 1-isoheptadecanoyl-sn-glycerol 3-phosphate (15-methyl-hexadecanoyl, iso-C17) + CoA in the cytosol. isoheptadecanoyl-glycerol-3-phosphate O-acyltransferase (EC 2.3.1.15), encoded by UG7_RS14055 and UG7_RS14680.
- 1-isoheptadecanoyl-sn-glycerol 3-phosphate (15-methyl-hexadecanoyl, iso-C17) + fa11coa, Iso-C17:0 CoA Isoheptadecanoyl-CoA => CoA + 1,2-diisoheptadecanoyl-sn-glycerol 3-phosphate (15-methyl-hexadecanoyl, iso-C17) in the cytosol. isoheptadecanoyl-1-acylglycerol-3-phosphate O-acyltransferase (EC 2.3.1.51), encoded by UG7_RS16485.
- CTP + H+ + 1,2-diisoheptadecanoyl-sn-glycerol 3-phosphate (15-methyl-hexadecanoyl, iso-C17) => CDP-1,2-diisoheptadecanoylglycerol (15-methyl-hexadecanoyl, iso-C17) + Diphosphate in the cytosol. isoheptadecanoyl-phosphatidate cytidylyltransferase (EC 2.7.7.41), encoded by UG7_RS14220.
- CDP-1,2-diisoheptadecanoylglycerol (15-methyl-hexadecanoyl, iso-C17) + Glycerol 3-phosphate => CMP + H+ + Phosphatidylglycerophosphate (15-methyl-hexadecanoyl, iso-C17) in the cytosol. isoheptadecanoyl-CDPdiacylglycerolsn-glycerol-3-phosphate 3-phosphatidyltransferase (EC 2.7.8.5), encoded by UG7_RS14330.
- H2O + Phosphatidylglycerophosphate (15-methyl-hexadecanoyl, iso-C17) => Phosphatidylglycerol (15-methyl-hexadecanoyl, iso-C17) + phosphate in the cytosol. isoheptadecanoyl-Phosphatidylglycerophosphate phosphohydrolase (EC 3.1.3.27), no gene assigned.
- CDP-1,2-diisoheptadecanoylglycerol (15-methyl-hexadecanoyl, iso-C17) + L-serine => CMP + H+ + Phosphatidylserine (15-methyl-hexadecanoyl, iso-C17) in the cytosol. isoheptadecanoyl-CDPdiacylglycerol-serine O-phosphatidyltransferase (EC 2.7.8.8), no gene assigned.
- H+ + Phosphatidylserine (15-methyl-hexadecanoyl, iso-C17) => CO2 + Phosphatidylethanolamine (15-methyl-hexadecanoyl, iso-C17) in the cytosol. isoheptadecanoyl-phosphatidylserine decarboxylase (EC 4.1.1.65), no gene assigned.
- H2O + 1,2-diisoheptadecanoyl-sn-glycerol 3-phosphate (15-methyl-hexadecanoyl, iso-C17) => 1,2-Diisoheptadecanoyl-sn-glycerol + phosphate in the cytosol. isoheptadecanoyl-phosphatidic acid phosphatase (EC 3.1.3.4), no gene assigned.
- 1,2-Diisoheptadecanoyl-sn-glycerol + ATP => ADP + H+ + 1,2-diisoheptadecanoyl-sn-glycerol 3-phosphate (15-methyl-hexadecanoyl, iso-C17) in the cytosol. isoheptadecanoyl-Diacylglycerol kinase (EC 2.7.1.107), encoded by UG7_RS15725.
- CTP + Glycerol 3-phosphate + H+ => CDPglycerol + Diphosphate in the cytosol. glycerol-3-phosphate cytidylyltransferase (EC 2.7.7.39), encoded by UG7_RS11220.
- Glycerol 3-phosphate + NAD+ <=> Dihydroxyacetone phosphate + H+ + NADH in the cytosol. Glycerol-3-Phosphate Dehydrogenase (NAD) (EC 1.1.1.94), encoded by UG7_RS15260.
- Dihydroxyacetone phosphate + H2O => glycerone + phosphate in the cytosol. Alkaline Phosphatase (EC 3.1.3.1), encoded by UG7_RS07685.
- Glycerol 3-phosphate + NADP+ => Dihydroxyacetone phosphate + H+ + NADPH in the cytosol. glycerol-3-phosphate dehydrogenase (NADP) (EC 1.1.1.94), encoded by UG7_RS15260.
- Glycerol 3-phosphate + Ubiquinone-8 => Dihydroxyacetone phosphate + Ubiquinol-8 in the cytosol. glycerol-3-phosphate dehydrogenase (ubiquinone-8) (EC 1.1.99.5), encoded by UG7_RS14415.
- Glycerol 3-phosphate + Menaquinone 8 => Dihydroxyacetone phosphate + Menaquinol 8 in the cytosol. glycerol-3-phosphate dehydrogenase (menaquinone-8) (EC 1.1.99.5), encoded by UG7_RS14415.
- 2-Demethylmenaquinone 8 + Glycerol 3-phosphate => 2-Demethylmenaquinol 8 + Dihydroxyacetone phosphate in the cytosol. glycerol-3-phosphate dehydrogenase (demethylmenaquinone-8) (EC 1.1.99.5), encoded by UG7_RS14415.
- FAD + Glycerol 3-phosphate => Dihydroxyacetone phosphate + FADH2 in the cytosol. glycerol 3 phosphate dehydrogenase FAD irreversible, encoded by UG7_RS14415.
- CDP-1,2-dioctadecanoylglycerol + L-serine => CMP + H+ + phosphatidylserine (dioctadecanoyl, n-C18:0) in the cytosol. Phosphatidylserine syntase (n-C18:0) (EC 2.7.8.8), no gene assigned.
- H+ + phosphatidylserine (dioctadecanoyl, n-C18:0) => CO2 + phosphatidylethanolamine (dioctadecanoyl, n-C18:0) in the cytosol. Phosphatidylserine decarboxylase (n-C18:0) (EC 4.1.1.65), no gene assigned.
- 1,2-Dianteisopentadecanoyl-sn-glycerol + UDPglucose <=> H+ + Monoglucosyl-1,2 dianteisopentadecanoylglycerol + UDP in the cytosol. anteisopentadecanoyl-UDP-glucosyltransferase (monoglucosyl), encoded by UG7_RS13005.
- Monoglucosyl-1,2 dianteisopentadecanoylglycerol + UDPglucose <=> Diglucosyl-1,2 dianteisopentadecanoylglycerol + H+ + UDP in the cytosol. anteisopentadecanoyl-UDP-glucosyltransferase (diglucosyl), encoded by UG7_RS13005.
- ATP + CoA + Pimelate => AMP + Pimeloyl-CoA + Diphosphate in the cytosol. 6-carboxyhexanoate-CoA ligase (EC 6.2.1.14), no gene assigned.
- 1,2-Diacyl-sn-glycerol (didodecanoyl, n-C12:0) + ATP => ADP + H+ + 1,2-didodecanoyl-sn-glycerol 3-phosphate in the cytosol. diacylglycerol kinase (n-C12:0) (EC 2.7.1.107), encoded by UG7_RS15725.
- 1,2-Diacyl-sn-glycerol (ditetradecanoyl, n-C14:0) + ATP => ADP + H+ + 1,2-ditetradecanoyl-sn-glycerol 3-phosphate in the cytosol. diacylglycerol kinase (n-C14:0) (EC 2.7.1.107), encoded by UG7_RS15725.
- 1,2-Diacyl-sn-glycerol (ditetradec-7-enoyl, n-C14:1) + ATP => ADP + H+ + 1,2-ditetradec-7-enoyl-sn-glycerol 3-phosphate in the cytosol. diacylglycerol kinase (n-C14:1) (EC 2.7.1.107), encoded by UG7_RS15725.
- 1,2-Diacyl-sn-glycerol (dihexadecanoyl, n-C16:0) + ATP => ADP + H+ + 1,2-dihexadecanoyl-sn-glycerol 3-phosphate in the cytosol. diacylglycerol kinase (n-C16:0) (EC 2.7.1.107), encoded by UG7_RS15725.
- 1,2-Diacyl-sn-glycerol (dihexadec-9-enoyl, n-C16:1) + ATP => ADP + H+ + 1,2-dihexadec-9-enoyl-sn-glycerol 3-phosphate in the cytosol. diacylglycerol kinase (n-C16:1) (EC 2.7.1.107), encoded by UG7_RS15725.
- 1,2-Diacyl-sn-glycerol (dioctadec-11-enoyl, n-C18:1) + ATP => ADP + H+ + 1,2-dioctadec-11-enoyl-sn-glycerol 3-phosphate in the cytosol. diacylglycerol kinase (n-C18:1) (EC 2.7.1.107), encoded by UG7_RS15725.
- sn-Glycero-3-phosphocholine + H2O => Choline + Glycerol 3-phosphate + H+ in the cytosol. Glycerophosphodiester Phosphodiesterase (Glycerophosphocholine) (EC 3.1.4.2, 3.1.4.46), encoded by (UG7_RS13510 or UG7_RS08255) or (UG7_RS12725 or UG7_RS16455 or UG7_RS09125).
- 1,2-Dianteisopentadecanoyl-sn-glycerol + ATP => ADP + H+ + 1,2-dianteisopentadecanoyl-sn-glycerol 3-phosphate (12-methyl-tetradecanoyl, anteiso-C15) in the cytosol. anteisopentadecanoyl-Diacylglycerol kinase (EC 2.7.1.107), encoded by UG7_RS15725.
- 1,2-Diisohexadecanoyl-sn-glycerol + ATP => ADP + H+ + 1,2-diisohexadecanoyl-sn-glycerol 3-phosphate (14-methyl-pentadecanoyl, iso-C16) in the cytosol. isohexadecanoyl-Diacylglycerol kinase (EC 2.7.1.107), encoded by UG7_RS15725.
- 1,2-Diisopentadecanoyl-sn-glycerol + ATP => ADP + H+ + 1,2-diisopentadecanoyl-sn-glycerol 3-phosphate (13-methyl-tetradecanoyl, iso-C15) in the cytosol. isopentadecanoyl-Diacylglycerol kinase (EC 2.7.1.107), encoded by UG7_RS15725.
- 1,2-Diisotetradecanoyl-sn-glycerol + ATP => ADP + H+ + 1,2-diisotetradecanoyl-sn-glycerol 3-phosphate (12-methyl-tridecanoyl, iso-C14) in the cytosol. isotetradecanoyl-Diacylglycerol kinase (EC 2.7.1.107), encoded by UG7_RS15725.
- 1-Acyl-sn-glycero-3-phosphoethanolamine (n-C12:0) + H2O => laurate + sn-Glycero-3-phosphoethanolamine + H+ in the cytosol. Lysophospholipase L1 (2-acylglycerophosphoethanolamine, n-C12:0) (EC 3.1.1.5), encoded by UG7_RS16665 or UG7_RS14420.
- sn-Glycero-3-phosphoethanolamine + H2O => Ethanolamine + Glycerol 3-phosphate + H+ in the cytosol. Glycerophosphodiester phosphodiesterase (Glycerophosphoethanolamine) (EC 3.1.4.46), encoded by (UG7_RS13510 or UG7_RS08255) or (UG7_RS09125 or UG7_RS16455 or UG7_RS12725).
- 1-Acyl-sn-glycero-3-phosphoethanolamine (n-C14:0) + H2O => sn-Glycero-3-phosphoethanolamine + H+ + tetradecanoate (n-C14:0) in the cytosol. Lysophospholipase L1 (2-acylglycerophosphoethanolamine, n-C14:0) (EC 3.1.1.5), encoded by UG7_RS14420 or UG7_RS16665.
- 1-Acyl-sn-glycero-3-phosphoethanolamine (n-C14:1) + H2O => sn-Glycero-3-phosphoethanolamine + H+ + tetradecenoate (n-C14:1) in the cytosol. Lysophospholipase L1 (2-acylglycerophosphoethanolamine, n-C14:1) (EC 3.1.1.5), encoded by UG7_RS16665 or UG7_RS14420.
- 1-Acyl-sn-glycero-3-phosphoethanolamine (n-C16:0) + H2O => sn-Glycero-3-phosphoethanolamine + H+ + Hexadecanoate (n-C16:0) in the cytosol. Lysophospholipase L1 (2-acylglycerophosphoethanolamine, n-C16:0) (EC 3.1.1.5), encoded by UG7_RS16665 or UG7_RS14420.
- 1-Acyl-sn-glycero-3-phosphoethanolamine (n-C16:1) + H2O => sn-Glycero-3-phosphoethanolamine + H+ + Hexadecenoate (n-C16:1) in the cytosol. Lysophospholipase L1 (2-acylglycerophosphoethanolamine, n-C16:1) (EC 3.1.1.5), encoded by UG7_RS14420 or UG7_RS16665.
- 1-Acyl-sn-glycero-3-phosphoethanolamine (n-C18:0) + H2O => sn-Glycero-3-phosphoethanolamine + H+ + octadecanoate (n-C18:0) in the cytosol. Lysophospholipase L1 (2-acylglycerophosphoethanolamine, n-C18:0) (EC 3.1.1.5), encoded by UG7_RS16665 or UG7_RS14420.
- 1-Acyl-sn-glycero-3-phosphoethanolamine (n-C18:1) + H2O => sn-Glycero-3-phosphoethanolamine + H+ + octadecenoate (n-C18:1) in the cytosol. Lysophospholipase L1 (2-acylglycerophosphoethanolamine, n-C18:1) (EC 3.1.1.5), encoded by UG7_RS16665 or UG7_RS14420.
- 1-Acyl-sn-glycero-3-phosphoglycerol (n-C12:0) + H2O => laurate + Glycerophosphoglycerol + H+ in the cytosol. Lysophospholipase L1 (2-acylglycerophosphoglycerol, n-C12:0) (EC 3.1.1.5), encoded by UG7_RS14420 or UG7_RS16665.
- Glycerophosphoglycerol + H2O => Glycerol 3-phosphate + Glycerol + H+ in the cytosol. Glycerophosphodiester phosphodiesterase (Glycerophosphoglycerol) (EC 3.1.4.46), encoded by (UG7_RS13510 or UG7_RS08255) or (UG7_RS09125 or UG7_RS16455 or UG7_RS12725).
- 1-Acyl-sn-glycero-3-phosphoglycerol (n-C14:0) + H2O => Glycerophosphoglycerol + H+ + tetradecanoate (n-C14:0) in the cytosol. Lysophospholipase L1 (2-acylglycerophosphoglycerol, n-C14:0) (EC 3.1.1.5), encoded by UG7_RS14420 or UG7_RS16665.
- 1-Acyl-sn-glycero-3-phosphoglycerol (n-C14:1) + H2O => Glycerophosphoglycerol + H+ + tetradecenoate (n-C14:1) in the cytosol. Lysophospholipase L1 (2-acylglycerophosphoglycerol, n-C14:1) (EC 3.1.1.5), encoded by UG7_RS16665 or UG7_RS14420.
- 1-Acyl-sn-glycero-3-phosphoglycerol (n-C16:0) + H2O => Glycerophosphoglycerol + H+ + Hexadecanoate (n-C16:0) in the cytosol. Lysophospholipase L1 (2-acylglycerophosphoglycerol, n-C16:0) (EC 3.1.1.5), encoded by UG7_RS16665 or UG7_RS14420.
- 1-Acyl-sn-glycero-3-phosphoglycerol (n-C16:1) + H2O => Glycerophosphoglycerol + H+ + Hexadecenoate (n-C16:1) in the cytosol. Lysophospholipase L1 (2-acylglycerophosphoglycerol, n-C16:1) (EC 3.1.1.5), encoded by UG7_RS14420 or UG7_RS16665.
- 1-Acyl-sn-glycero-3-phosphoglycerol (n-C18:0) + H2O => Glycerophosphoglycerol + H+ + octadecanoate (n-C18:0) in the cytosol. Lysophospholipase L1 (2-acylglycerophosphoglycerol, n-C18:0) (EC 3.1.1.5), encoded by UG7_RS14420 or UG7_RS16665.
- 1-Acyl-sn-glycero-3-phosphoglycerol (n-C18:1) + H2O => Glycerophosphoglycerol + H+ + octadecenoate (n-C18:1) in the cytosol. Lysophospholipase L1 (2-acylglycerophosphoglycerol, n-C18:1) (EC 3.1.1.5), encoded by UG7_RS14420 or UG7_RS16665.
- 2-dodecanoyl-sn-glycerol 3-phosphate + H2O => laurate + Glycerol 3-phosphate + 2 H+ in the cytosol. Lysophospholipase L2 (2-acylglycerophosphotidate, n-C12:0) (EC 3.1.1.5), encoded by UG7_RS16665 or UG7_RS14420.
- 2-tetradecanoyl-sn-glycerol 3-phosphate + H2O => Glycerol 3-phosphate + 2 H+ + tetradecanoate (n-C14:0) in the cytosol. Lysophospholipase L2 (2-acylglycerophosphotidate, n-C14:0) (EC 3.1.1.5), encoded by UG7_RS14420 or UG7_RS16665.
- 2-tetradec-7-enoyl-sn-glycerol 3-phosphate + H2O => Glycerol 3-phosphate + 2 H+ + tetradecenoate (n-C14:1) in the cytosol. Lysophospholipase L2 (2-acylglycerophosphotidate, n-C14:1) (EC 3.1.1.5), encoded by UG7_RS16665 or UG7_RS14420.
- 2-hexadecanoyl-sn-glycerol 3-phosphate + H2O => Glycerol 3-phosphate + 2 H+ + Hexadecanoate (n-C16:0) in the cytosol. Lysophospholipase L2 (2-acylglycerophosphotidate, n-C16:0) (EC 3.1.1.5), encoded by UG7_RS14420 or UG7_RS16665.
- 2-hexadec-9-enoyl-sn-glycerol 3-phosphate + H2O => Glycerol 3-phosphate + 2 H+ + Hexadecenoate (n-C16:1) in the cytosol. Lysophospholipase L2 (2-acylglycerophosphotidate, n-C16:1) (EC 3.1.1.5), encoded by UG7_RS16665 or UG7_RS14420.
- 2-octadecanoyl-sn-glycerol 3-phosphate + H2O => Glycerol 3-phosphate + 2 H+ + octadecanoate (n-C18:0) in the cytosol. Lysophospholipase L2 (2-acylglycerophosphotidate, n-C18:0) (EC 3.1.1.5), encoded by UG7_RS16665 or UG7_RS14420.
- 2-octadec-11-enoyl-sn-glycerol 3-phosphate + H2O => Glycerol 3-phosphate + 2 H+ + octadecenoate (n-C18:1) in the cytosol. Lysophospholipase L2 (2-acylglycerophosphotidate, n-C18:1) (EC 3.1.1.5), encoded by UG7_RS14420 or UG7_RS16665.
- 2-Acyl-sn-glycero-3-phosphoethanolamine (n-C12:0) + H2O => laurate + sn-Glycero-3-phosphoethanolamine + H+ in the cytosol. Lysophospholipase L2 (2-acylglycerophosphoethanolamine, n-C12:0) (EC 3.1.1.5), encoded by UG7_RS16665 or UG7_RS14420.
- 2-Acyl-sn-glycero-3-phosphoethanolamine (n-C14:0) + H2O => sn-Glycero-3-phosphoethanolamine + H+ + tetradecanoate (n-C14:0) in the cytosol. Lysophospholipase L2 (2-acylglycerophosphoethanolamine, n-C14:0) (EC 3.1.1.5), encoded by UG7_RS14420 or UG7_RS16665.
- 2-Acyl-sn-glycero-3-phosphoethanolamine (n-C14:1) + H2O => sn-Glycero-3-phosphoethanolamine + H+ + tetradecenoate (n-C14:1) in the cytosol. Lysophospholipase L2 (2-acylglycerophosphoethanolamine, n-C14:1) (EC 3.1.1.5), encoded by UG7_RS14420 or UG7_RS16665.
- 2-Acyl-sn-glycero-3-phosphoethanolamine (n-C16:0) + H2O => sn-Glycero-3-phosphoethanolamine + H+ + Hexadecanoate (n-C16:0) in the cytosol. Lysophospholipase L2 (2-acylglycerophosphoethanolamine, n-C16:0) (EC 3.1.1.5), encoded by UG7_RS14420 or UG7_RS16665.
- 2-Acyl-sn-glycero-3-phosphoethanolamine (n-C16:1) + H2O => sn-Glycero-3-phosphoethanolamine + H+ + Hexadecenoate (n-C16:1) in the cytosol. Lysophospholipase L2 (2-acylglycerophosphoethanolamine, n-C16:1) (EC 3.1.1.5), encoded by UG7_RS16665 or UG7_RS14420.
- 2-Acyl-sn-glycero-3-phosphoethanolamine (n-C18:0) + H2O => sn-Glycero-3-phosphoethanolamine + H+ + octadecanoate (n-C18:0) in the cytosol. Lysophospholipase L2 (2-acylglycerophosphoethanolamine, n-C18:0) (EC 3.1.1.5), encoded by UG7_RS14420 or UG7_RS16665.
- 2-Acyl-sn-glycero-3-phosphoethanolamine (n-C18:1) + H2O => sn-Glycero-3-phosphoethanolamine + H+ + octadecenoate (n-C18:1) in the cytosol. Lysophospholipase L2 (2-acylglycerophosphoethanolamine, n-C18:1) (EC 3.1.1.5), encoded by UG7_RS16665 or UG7_RS14420.
- 2-Acyl-sn-glycero-3-phosphoglycerol (n-C12:0) + H2O => laurate + Glycerophosphoglycerol + H+ in the cytosol. Lysophospholipase L2 (2-acylglycerophosphoglycerol, n-C12:0) (EC 3.1.1.5), encoded by UG7_RS14420 or UG7_RS16665.
- 2-Acyl-sn-glycero-3-phosphoglycerol (n-C14:0) + H2O => Glycerophosphoglycerol + H+ + tetradecanoate (n-C14:0) in the cytosol. Lysophospholipase L2 (2-acylglycerophosphoglycerol, n-C14:0) (EC 3.1.1.5), encoded by UG7_RS14420 or UG7_RS16665.
- 2-Acyl-sn-glycero-3-phosphoglycerol (n-C14:1) + H2O => Glycerophosphoglycerol + H+ + tetradecenoate (n-C14:1) in the cytosol. Lysophospholipase L2 (2-acylglycerophosphoglycerol, n-C14:1) (EC 3.1.1.5), encoded by UG7_RS14420 or UG7_RS16665.
- 2-Acyl-sn-glycero-3-phosphoglycerol (n-C16:0) + H2O => Glycerophosphoglycerol + H+ + Hexadecanoate (n-C16:0) in the cytosol. Lysophospholipase L2 (2-acylglycerophosphoglycerol, n-C16:0) (EC 3.1.1.5), encoded by UG7_RS14420 or UG7_RS16665.
- 2-Acyl-sn-glycero-3-phosphoglycerol (n-C16:1) + H2O => Glycerophosphoglycerol + H+ + Hexadecenoate (n-C16:1) in the cytosol. Lysophospholipase L2 (2-acylglycerophosphoglycerol, n-C16:1) (EC 3.1.1.5), encoded by UG7_RS14420 or UG7_RS16665.
- 2-Acyl-sn-glycero-3-phosphoglycerol (n-C18:0) + H2O => Glycerophosphoglycerol + H+ + octadecanoate (n-C18:0) in the cytosol. Lysophospholipase L2 (2-acylglycerophosphoglycerol, n-C18:0) (EC 3.1.1.5), encoded by UG7_RS14420 or UG7_RS16665.
- 2-Acyl-sn-glycero-3-phosphoglycerol (n-C18:1) + H2O => Glycerophosphoglycerol + H+ + octadecenoate (n-C18:1) in the cytosol. Lysophospholipase L2 (2-acylglycerophosphoglycerol, n-C18:1) (EC 3.1.1.5), encoded by UG7_RS14420 or UG7_RS16665.